SRR9220420.asm1 (Gibbons-Lab/2021_microbiome_course_data): Cell Envelope Biosynthesis, Cellulose Metabolism
Organism: an organism or community that the file does not name
3 reactions.
The model file names no subsystems; reactions are grouped by the subsystem or pathway that their identifiers have in BiGG, VMH, KEGG or MetaCyc, so a group may be only a fragment of its pathway.

- H2O [cytosol] + 4 UDPglucose [cytosol] => Cellulose (n=4 repeating units) [periplasm] + 4 H+ [cytosol] + 4 UDP [cytosol]. Cellulose synthase  UDP forming, no gene assigned.
- Cellulose (n=4 repeating units) + H2O => 2 Cellobiose in the periplasm. Endo 1 4 D glucanase cellolose, no gene assigned.
- Cellobiose + H2O => 2 D-Glucose in the periplasm. Beta glucosidase  periplasmic, no gene assigned.